One subsystem of ModelinRefCondition_s7p (SystemsBioinformatics/cbmpy), a genome-scale metabolic model of an organism or community that the file does not name: 14 reactions.
The model file names no subsystems; reactions are grouped by the subsystem or pathway that their identifiers have in BiGG, VMH, KEGG or MetaCyc, so a group may be only a fragment of its pathway.

- Nicotinamide adenine dinucleotide + 3-Carboxy-2-hydroxy-4-methylpentanoate → H+ + Nicotinamide adenine dinucleotide - reduced + 3-Carboxy-4-methyl-2-oxopentanoate in the cytosol. 3-isopropylmalate dehydrogenase reversible (EC 1.1.1.85), no gene assigned.
- H+ + 3-Carboxy-4-methyl-2-oxopentanoate → CO2 + 4-Methyl-2-oxopentanoate in the cytosol. 2-Oxo-4-methyl-3-carboxypentanoate decarboxylation (EC 1.1.1.85), no gene assigned.
- L-Glutamate + 4-Methyl-2-oxopentanoate → 2-Oxoglutarate + L-Leucine in the cytosol. leucine transaminase (irreversible) (EC 2.6.1.42, 2.6.1.6, 2.6.1.67), no gene assigned.
- 2-Oxoglutarate + L-Valine ⇌ L-Glutamate + 3-Methyl-2-oxobutanoate in the cytosol. valine transaminase (EC 2.6.1.42, 2.6.1.6), no gene assigned.
- H2O + Acetyl-CoA + 3-Methyl-2-oxobutanoate → H+ + Coenzyme A + 3-Carboxy-3-hydroxy-4-methylpentanoate in the cytosol. 2-isopropylmalate synthase (EC 2.3.3.13), no gene assigned.
- H2O + 2-Isopropylmaleate ⇌ 3-Carboxy-3-hydroxy-4-methylpentanoate in the cytosol. 2-isopropylmalate hydratase (EC 4.2.1.33), no gene assigned.
- 2-Oxoglutarate + L-Leucine ⇌ L-Glutamate + 4-Methyl-2-oxopentanoate in the cytosol. leucine transaminase (EC 2.6.1.42, 2.6.1.6, 2.6.1.67), no gene assigned.
- 2-Oxoglutarate + L-Isoleucine ⇌ L-Glutamate + (S)-3-Methyl-2-oxopentanoate in the cytosol. isoleucine transaminase (EC 2.6.1.42), no gene assigned.
- (R)-2,3-Dihydroxy-3-methylpentanoate → H2O + (S)-3-Methyl-2-oxopentanoate in the cytosol. Dihydroxy-acid dehydratase (2,3-dihydroxy-3-methylpentanoate) (EC 4.2.1.9), no gene assigned.
- H+ + 2 Pyruvate → CO2 + (S)-2-Acetolactate in the cytosol. acetolactate synthase (EC 2.2.1.6), no gene assigned.
- L-Threonine → Ammonium + 2-Oxobutanoate in the cytosol. L-threonine deaminase (EC 4.3.1.19), no gene assigned.
- H+ + Pyruvate + 2-Oxobutanoate → CO2 + (S)-2-Aceto-2-hydroxybutanoate in the cytosol. 2-aceto-2-hydroxybutanoate synthase (EC 2.2.1.6), no gene assigned.
- 3-Carboxy-2-hydroxy-4-methylpentanoate ⇌ H2O + 2-Isopropylmaleate in the cytosol. 3-isopropylmalate dehydratase (EC 4.2.1.33), no gene assigned.
- (R)-2,3-Dihydroxy-3-methylbutanoate → H2O + 3-Methyl-2-oxobutanoate in the cytosol. dihydroxy-acid dehydratase (2,3-dihydroxy-3-methylbutanoate) (EC 4.2.1.9), no gene assigned.

Subsystem: Valine, leucine, and isoleucine metabolism